Pathway: Purine metabolism - Xanthomonas citri pv. citri NT17
KEGG pathway xcn00230
Organism: Xanthomonas citri pv. citri NT17 (Prokaryotes > Bacteria > other Gammaproteobacteria > Xanthomonas)
Projected from a reference pathway through KEGG orthologs, so not all of it need apply to this organism.
Class: Metabolism > Nucleotide metabolism

De novo purine biosynthesis, PRPP + glutamine => IMP (module M00048, complete in this genome)
1) 5-Phospho-alpha-D-ribose 1-diphosphate + L-Glutamine => 5-Phosphoribosylamine. 5-Phosphoribosylamine + Diphosphate + L-Glutamate <=> L-Glutamine + 5-Phospho-alpha-D-ribose 1-diphosphate + H2O (R01072, EC 2.4.2.14). Catalysed by amidophosphoribosyltransferase: J169_01153.
2) 5-Phosphoribosylamine => 5'-Phosphoribosylglycinamide. ATP + 5-Phosphoribosylamine + Glycine <=> ADP + Orthophosphate + 5'-Phosphoribosylglycinamide (R04144, EC 6.3.4.13). Catalysed by phosphoribosylamine---glycine ligase: J169_00628.
3) 5'-Phosphoribosylglycinamide => 5'-Phosphoribosyl-N-formylglycinamide. 10-Formyltetrahydrofolate + 5'-Phosphoribosylglycinamide <=> Tetrahydrofolate + 5'-Phosphoribosyl-N-formylglycinamide (R04325, EC 2.1.2.2). Catalysed by phosphoribosylglycinamide formyltransferase 1: J169_03144. Alternatively: Formate + ATP + 5'-Phosphoribosylglycinamide <=> ADP + Orthophosphate + 5'-Phosphoribosyl-N-formylglycinamide (R06974, EC 6.3.1.21). Catalysed by phosphoribosylglycinamide formyltransferase 2: J169_01374.
4) 5'-Phosphoribosyl-N-formylglycinamide => 2-(Formamido)-N1-(5'-phosphoribosyl)acetamidine. ATP + 5'-Phosphoribosyl-N-formylglycinamide + L-Glutamine + H2O <=> ADP + Orthophosphate + 2-(Formamido)-N1-(5'-phosphoribosyl)acetamidine + L-Glutamate (R04463, EC 6.3.5.3). Catalysed by phosphoribosylformylglycinamidine synthase: J169_03731.
5) 2-(Formamido)-N1-(5'-phosphoribosyl)acetamidine => Aminoimidazole ribotide. ATP + 2-(Formamido)-N1-(5'-phosphoribosyl)acetamidine <=> ADP + Orthophosphate + Aminoimidazole ribotide (R04208, EC 6.3.3.1). Catalysed by phosphoribosylformylglycinamidine cyclo-ligase: J169_03142.
6) Aminoimidazole ribotide => 5-Carboxyamino-1-(5-phospho-D-ribosyl)imidazole. ATP + Aminoimidazole ribotide + HCO3- <=> ADP + Orthophosphate + 5-Carboxyamino-1-(5-phospho-D-ribosyl)imidazole (R07404, EC 6.3.4.18). Catalysed by 5-(carboxyamino)imidazole ribonucleotide synthase: J169_02856.
7) 5-Carboxyamino-1-(5-phospho-D-ribosyl)imidazole <=> 1-(5-Phospho-D-ribosyl)-5-amino-4-imidazolecarboxylate (R07405, EC 5.4.99.18). Catalysed by 5-(carboxyamino)imidazole ribonucleotide mutase: J169_02857.
8) 1-(5-Phospho-D-ribosyl)-5-amino-4-imidazolecarboxylate <=> 1-(5'-Phosphoribosyl)-5-amino-4-(N-succinocarboxamide)-imidazole. ATP + 1-(5-Phospho-D-ribosyl)-5-amino-4-imidazolecarboxylate + L-Aspartate <=> ADP + Orthophosphate + 1-(5'-Phosphoribosyl)-5-amino-4-(N-succinocarboxamide)-imidazole (R04591, EC 6.3.2.6). Catalysed by phosphoribosylaminoimidazole-succinocarboxamide synthase: J169_00589.
9) 1-(5'-Phosphoribosyl)-5-amino-4-(N-succinocarboxamide)-imidazole <=> 1-(5'-Phosphoribosyl)-5-amino-4-imidazolecarboxamide. 1-(5'-Phosphoribosyl)-5-amino-4-(N-succinocarboxamide)-imidazole <=> Fumarate + 1-(5'-Phosphoribosyl)-5-amino-4-imidazolecarboxamide (R04559, EC 4.3.2.2). Catalysed by adenylosuccinate lyase: J169_01688.
10) 1-(5'-Phosphoribosyl)-5-amino-4-imidazolecarboxamide => 1-(5'-Phosphoribosyl)-5-formamido-4-imidazolecarboxamide. 10-Formyltetrahydrofolate + 1-(5'-Phosphoribosyl)-5-amino-4-imidazolecarboxamide <=> Tetrahydrofolate + 1-(5'-Phosphoribosyl)-5-formamido-4-imidazolecarboxamide (R04560, EC 2.1.2.3). Catalysed by phosphoribosylaminoimidazolecarboxamide formyltransferase / IMP cyclohydrolase: J169_00630.
11) 1-(5'-Phosphoribosyl)-5-formamido-4-imidazolecarboxamide <=> IMP. IMP + H2O <=> 1-(5'-Phosphoribosyl)-5-formamido-4-imidazolecarboxamide (R01127, EC 3.5.4.10). Catalysed by phosphoribosylaminoimidazolecarboxamide formyltransferase / IMP cyclohydrolase: J169_00630.

Adenine ribonucleotide degradation, AMP => Urate (module M00958, complete in this genome)
1) AMP => IMP. Reaction R00181. No gene is listed for this step.
2) IMP => Inosine. IMP + H2O <=> Inosine + Orthophosphate (R01126, EC 3.1.3.5). Catalysed by 5'-nucleotidase: J169_01745; 5'/3'-nucleotidase: J169_01876.
3) From the substrate of step 1: AMP => Adenosine. AMP + H2O <=> Adenosine + Orthophosphate (R00183, EC 3.1.3.5). Catalysed by 5'-nucleotidase: J169_01745; 5'/3'-nucleotidase: J169_01876.
4) Adenosine => Inosine. Adenosine + H2O <=> Inosine + Ammonia (R01560, EC 3.5.4.4). Catalysed by adenosine deaminase: J169_00423; purine-nucleoside/S-methyl-5'-thioadenosine phosphorylase / adenosine deaminase: J169_03399.
5) Inosine <=> Hypoxanthine. Inosine + Orthophosphate <=> Hypoxanthine + alpha-D-Ribose 1-phosphate (R01863, EC 2.4.2.1). Catalysed by purine-nucleoside/S-methyl-5'-thioadenosine phosphorylase / adenosine deaminase: J169_03399.
6) Hypoxanthine => Xanthine. Hypoxanthine + NAD+ + H2O <=> Xanthine + NADH + H+ (R01768, EC 1.17.1.4). Catalysed by xanthine dehydrogenase YagR molybdenum-binding subunit: J169_03075, J169_01320; xanthine dehydrogenase YagS FAD-binding subunit: J169_01321, J169_03076; xanthine dehydrogenase YagT iron-sulfur-binding subunit: J169_01322, J169_03077.
7) Xanthine => Urate. Xanthine + NAD+ + H2O <=> Urate + NADH + H+ (R02103, EC 1.17.1.4). Catalysed by xanthine dehydrogenase YagR molybdenum-binding subunit: J169_03075, J169_01320; xanthine dehydrogenase YagS FAD-binding subunit: J169_01321, J169_03076; xanthine dehydrogenase YagT iron-sulfur-binding subunit: J169_01322, J169_03077.

Guanine ribonucleotide biosynthesis, IMP => GDP,GTP (module M00050, complete in this genome)
1) IMP => Xanthosine 5'-phosphate. IMP + NAD+ + H2O <=> Xanthosine 5'-phosphate + NADH + H+ (R01130, EC 1.1.1.205). Catalysed by IMP dehydrogenase: J169_02457.
2) Xanthosine 5'-phosphate => GMP. ATP + Xanthosine 5'-phosphate + Ammonia <=> AMP + Diphosphate + GMP (R01230, EC 6.3.5.2). Catalysed by GMP synthase (glutamine-hydrolysing): J169_02456, J169_04394. Alternatively: ATP + Xanthosine 5'-phosphate + L-Glutamine + H2O <=> AMP + Diphosphate + GMP + L-Glutamate (R01231, EC 6.3.5.2). Catalysed by GMP synthase (glutamine-hydrolysing): J169_02456, J169_04394.
3) GMP <=> GDP. ATP + GMP <=> ADP + GDP (R00332, EC 2.7.4.8). Catalysed by guanylate kinase: J169_03578.
4) GDP <=> GTP. ATP + GDP <=> ADP + GTP (R00330, EC 2.7.4.6). Catalysed by nucleoside-diphosphate kinase: J169_02171.

Adenine ribonucleotide biosynthesis, IMP => ADP,ATP (module M00049, complete in this genome)
1) IMP => N6-(1,2-Dicarboxyethyl)-AMP. GTP + IMP + L-Aspartate <=> GDP + Orthophosphate + N6-(1,2-Dicarboxyethyl)-AMP (R01135, EC 6.3.4.4). Catalysed by adenylosuccinate synthase: J169_01289.
2) N6-(1,2-Dicarboxyethyl)-AMP => AMP. N6-(1,2-Dicarboxyethyl)-AMP <=> Fumarate + AMP (R01083, EC 4.3.2.2). Catalysed by adenylosuccinate lyase: J169_01688.
3) AMP <=> ADP. ATP + AMP <=> 2 ADP (R00127, EC 2.7.4.3). Catalysed by adenylate kinase: J169_03619.
4) ADP <=> ATP. ATP + NDP <=> ADP + Nucleoside triphosphate (R00331, EC 2.7.4.6). Catalysed by nucleoside-diphosphate kinase: J169_02171.

Deoxyribonucleotide biosynthesis, ADP/GDP/CDP/UDP => dATP/dGTP/dCTP/dUTP (module M00053, complete in this genome)
1) ADP => dADP. dADP + Thioredoxin disulfide + H2O <=> Thioredoxin + ADP (R02017, EC 1.17.4.1). Catalysed by ribonucleoside-diphosphate reductase alpha chain: J169_04250; ribonucleoside-diphosphate reductase beta chain: J169_04249.
2) dADP <=> dATP. ATP + dADP <=> ADP + dATP (R01137, EC 2.7.4.6). Catalysed by nucleoside-diphosphate kinase: J169_02171.
3) New starting compound: GDP => dGDP. dGDP + Thioredoxin disulfide + H2O <=> GDP + Thioredoxin (R02019, EC 1.17.4.1). Catalysed by ribonucleoside-diphosphate reductase alpha chain: J169_04250; ribonucleoside-diphosphate reductase beta chain: J169_04249.
4) dGDP <=> dGTP. ATP + dGDP <=> ADP + dGTP (R01857, EC 2.7.4.6). Catalysed by nucleoside-diphosphate kinase: J169_02171.
5) New starting compound: CDP => dCDP. dCDP + Thioredoxin disulfide + H2O <=> Thioredoxin + CDP (R02024, EC 1.17.4.1). Catalysed by ribonucleoside-diphosphate reductase alpha chain: J169_04250; ribonucleoside-diphosphate reductase beta chain: J169_04249.
6) dCDP => dCTP. ATP + dCDP <=> ADP + dCTP (R02326, EC 2.7.4.6). Catalysed by nucleoside-diphosphate kinase: J169_02171.
7) New starting compound: UDP => dUDP. dUDP + Thioredoxin disulfide + H2O <=> Thioredoxin + UDP (R02018, EC 1.17.4.1). Catalysed by ribonucleoside-diphosphate reductase alpha chain: J169_04250; ribonucleoside-diphosphate reductase beta chain: J169_04249.
8) dUDP => dUTP. ATP + dUDP <=> ADP + dUTP (R02331, EC 2.7.4.6). Catalysed by nucleoside-diphosphate kinase: J169_02171.

Purine degradation, xanthine => urea (module M00546, partly present)
1) Xanthine => Urate. Reaction R02103 (J169_03075, J169_01320, J169_01321, J169_03076, J169_01322, J169_03077), as in step 7 of module M00958.
2) Urate => 5-Hydroxyisourate. Urate + NADH + H+ + Oxygen <=> 5-Hydroxyisourate + NAD+ + H2O (R09514, EC 1.14.13.113). Catalysed by FAD-dependent urate hydroxylase: J169_00411.
3) 5-Hydroxyisourate => 5-Hydroxy-2-oxo-4-ureido-2,5-dihydro-1H-imidazole-5-carboxylate. 5-Hydroxyisourate + H2O <=> 5-Hydroxy-2-oxo-4-ureido-2,5-dihydro-1H-imidazole-5-carboxylate (R06601, EC 3.5.2.17). Catalysed by 5-hydroxyisourate hydrolase: J169_00410.
4) 5-Hydroxy-2-oxo-4-ureido-2,5-dihydro-1H-imidazole-5-carboxylate => (S)-Allantoin. 5-Hydroxy-2-oxo-4-ureido-2,5-dihydro-1H-imidazole-5-carboxylate <=> (S)-Allantoin + CO2 (R06604, EC 4.1.1.97). Catalysed by 2-oxo-4-hydroxy-4-carboxy-5-ureidoimidazoline decarboxylase: J169_00412.
5) (S)-Allantoin <=> Allantoate. (S)-Allantoin + H2O <=> Allantoate (R02425, EC 3.5.2.5). Catalysed by allantoinase: J169_00414.
6) Allantoate <=> Urea. Reaction R02422. No gene is listed for this step.

Guanine ribonucleotide degradation, GMP => Urate (module M00959, partly present)
1) GMP => Guanosine. GMP + H2O <=> Guanosine + Orthophosphate (R01227, EC 3.1.3.5). Catalysed by 5'-nucleotidase: J169_01745; 5'/3'-nucleotidase: J169_01876.
2) Guanosine <=> Guanine. Guanosine + Orthophosphate <=> Guanine + alpha-D-Ribose 1-phosphate (R02147, EC 2.4.2.1). Catalysed by purine-nucleoside/S-methyl-5'-thioadenosine phosphorylase / adenosine deaminase: J169_03399.
3) Guanine => Xanthine. Reaction R01676. No gene is listed for this step.
4) Xanthine => Urate. Reaction R02103 (J169_03075, J169_01320, J169_01321, J169_03076, J169_01322, J169_03077), as in step 7 of module M00958.

Further reactions
  D-Ribose 5-phosphate => 5-Phospho-alpha-D-ribose 1-diphosphate. ATP + D-Ribose 5-phosphate <=> AMP + 5-Phospho-alpha-D-ribose 1-diphosphate (R01049, EC 2.7.6.1). Catalysed by ribose-phosphate pyrophosphokinase: J169_01072.
  1-(5'-Phosphoribosyl)-5-amino-4-imidazolecarboxamide <=> 5-Amino-4-imidazolecarboxyamide. 1-(5'-Phosphoribosyl)-5-amino-4-imidazolecarboxamide + Diphosphate <=> 5-Amino-4-imidazolecarboxyamide + 5-Phospho-alpha-D-ribose 1-diphosphate (R04378, EC 2.4.2.7). Catalysed by adenine phosphoribosyltransferase: J169_02560.
  AMP => Adenine. AMP + H2O <=> Adenine + D-Ribose 5-phosphate (R00182, EC 3.2.2.4). Catalysed by pyrimidine/purine-5'-nucleotide nucleosidase: J169_02850.
  Hypoxanthine => IMP. IMP + Diphosphate <=> Hypoxanthine + 5-Phospho-alpha-D-ribose 1-diphosphate (R01132, EC 2.4.2.8). Catalysed by hypoxanthine phosphoribosyltransferase: J169_01475.
  dAMP <=> dADP. ATP + dAMP <=> ADP + dADP (R01547, EC 2.7.4.3). Catalysed by adenylate kinase: J169_03619.
  dAMP <=> Deoxyadenosine. dAMP + H2O <=> Deoxyadenosine + Orthophosphate (R02088, EC 3.1.3.5). Catalysed by 5'-nucleotidase: J169_01745; 5'/3'-nucleotidase: J169_01876.
  Deoxyadenosine => Deoxyinosine. Deoxyadenosine + H2O <=> Deoxyinosine + Ammonia (R02556, EC 3.5.4.4). Catalysed by adenosine deaminase: J169_00423.
  AMP <=> Adenine. AMP + Diphosphate <=> Adenine + 5-Phospho-alpha-D-ribose 1-diphosphate (R00190, EC 2.4.2.7). Catalysed by adenine phosphoribosyltransferase: J169_02560.
  Adenosine <=> AMP. ATP + Adenosine <=> ADP + AMP (R00185, EC 2.7.1.20). Catalysed by adenosine kinase: J169_00772.
  Adenosine <=> Adenine. Adenosine + Orthophosphate <=> Adenine + alpha-D-Ribose 1-phosphate (R01561, EC 2.4.2.1). Catalysed by purine-nucleoside/S-methyl-5'-thioadenosine phosphorylase / adenosine deaminase: J169_03399.
  Xanthine => Xanthosine 5'-phosphate. Xanthosine 5'-phosphate + Diphosphate <=> Xanthine + 5-Phospho-alpha-D-ribose 1-diphosphate (R02142, EC 2.4.2.8). Catalysed by hypoxanthine phosphoribosyltransferase: J169_01475.
  Xanthosine 5'-phosphate => Xanthosine. Xanthosine 5'-phosphate + H2O <=> Xanthosine + Orthophosphate (R02719, EC 3.1.3.5). Catalysed by 5'-nucleotidase: J169_01745; 5'/3'-nucleotidase: J169_01876.
  Allantoate => (S)-Ureidoglycine. Allantoate + H2O <=> (S)-Ureidoglycine + Ammonia + CO2 (R02423, EC 3.5.3.9). Catalysed by allantoate deiminase: J169_00416.
  Oxamate => Oxalate + Ammonia. Oxamate + H2O <=> Oxalate + Ammonia (R11617, EC 3.5.1.126). Catalysed by oxamate amidohydrolase: J169_00420.
  (S)-Ureidoglycine => Glycine + Oxalureate. (S)-Ureidoglycine + Glyoxylate <=> Glycine + Oxalureate (R10908, EC 2.6.1.112). Catalysed by (S)-ureidoglycine---glyoxylate transaminase: J169_00415.
  P1,P4-Bis(5'-adenosyl)tetraphosphate => ADP. P1,P4-Bis(5'-adenosyl)tetraphosphate + H2O <=> 2 ADP (R00125, EC 3.6.1.41). Catalysed by bis(5'-nucleosyl)-tetraphosphatase (symmetrical): J169_00984.
  ATP => AMP. ATP + H2O <=> AMP + Diphosphate (R00087, EC 3.6.1.9). Catalysed by nucleoside triphosphate diphosphatase: J169_03249.
  ATP => 3',5'-Cyclic AMP. ATP <=> 3',5'-Cyclic AMP + Diphosphate (R00089, EC 4.6.1.1). Catalysed by adenylate cyclase: J169_01470.
  Guanine => GMP. GMP + Diphosphate <=> Guanine + 5-Phospho-alpha-D-ribose 1-diphosphate (R01229, EC 2.4.2.8). Catalysed by hypoxanthine phosphoribosyltransferase: J169_01475.
  dGTP => dGMP. dGTP + H2O <=> dGMP + Diphosphate (R01855, EC 3.6.1.-). Catalysed by XTP/dITP diphosphohydrolase: J169_03582.
  dGMP <=> Deoxyguanosine. dGMP + H2O <=> Deoxyguanosine + Orthophosphate (R01968, EC 3.1.3.5). Catalysed by 5'-nucleotidase: J169_01745; 5'/3'-nucleotidase: J169_01876.
  dGMP <=> dGDP. ATP + dGMP <=> ADP + dGDP (R02090, EC 2.7.4.8). Catalysed by guanylate kinase: J169_03578.
  N6-Succino-2-amino-2'-deoxyadenylate => dZMP. N6-Succino-2-amino-2'-deoxyadenylate <=> dZMP + Fumarate (R12851, EC 4.3.2.2). Catalysed by adenylosuccinate lyase: J169_01688.
  dZMP => dZDP. dZMP + ATP <=> dZDP + ADP (R12852, EC 2.7.4.8). Catalysed by guanylate kinase: J169_03578.
  dZDP => dZTP. dZDP + ATP <=> dZTP + ADP (R12853, EC 2.7.4.6). Catalysed by nucleoside-diphosphate kinase: J169_02171.
  GTP => GMP. GTP + H2O <=> GMP + Diphosphate (R00426, EC 3.6.1.9). Catalysed by nucleoside triphosphate diphosphatase: J169_03249.
  GTP => Guanosine 3'-diphosphate 5'-triphosphate. ATP + GTP <=> AMP + Guanosine 3'-diphosphate 5'-triphosphate (R00429, EC 2.7.6.5). Catalysed by GTP pyrophosphokinase: J169_03293; GTP diphosphokinase / guanosine-3',5'-bis(diphosphate) 3'-diphosphatase: J169_03576.
  Guanosine 3'-diphosphate 5'-triphosphate <=> Guanosine 3',5'-bis(diphosphate). Guanosine 3'-diphosphate 5'-triphosphate + H2O <=> Guanosine 3',5'-bis(diphosphate) + Orthophosphate (R03409, EC 3.6.1.11, 3.6.1.40). Catalysed by exopolyphosphatase / guanosine-5'-triphosphate,3'-diphosphate pyrophosphatase: J169_01162.
  Guanosine 3',5'-bis(diphosphate) <=> GDP. Guanosine 3',5'-bis(diphosphate) + H2O <=> GDP + Diphosphate (R00336, EC 3.1.7.2). Catalysed by GTP diphosphokinase / guanosine-3',5'-bis(diphosphate) 3'-diphosphatase: J169_03576.
  GTP => 3',5'-Cyclic GMP. GTP <=> 3',5'-Cyclic GMP + Diphosphate (R00434, EC 4.6.1.1). Catalysed by adenylate cyclase: J169_01470.
  IDP <=> ITP. ATP + IDP <=> ADP + ITP (R00722, EC 2.7.4.6). Catalysed by nucleoside-diphosphate kinase: J169_02171.
  ITP => IMP. ITP + H2O <=> IMP + Diphosphate (R00720, EC 3.6.1.66). Catalysed by XTP/dITP diphosphohydrolase: J169_03582; nucleoside triphosphate diphosphatase: J169_03249.
  ADP-ribose => D-Ribose 5-phosphate. ADP-ribose + H2O <=> AMP + D-Ribose 5-phosphate (R01054, EC 3.6.1.13, 3.6.1.-). Catalysed by ADP-ribose diphosphatase: J169_01033; ADP compounds hydrolase: J169_03251.
  alpha-D-Ribose 1-phosphate <=> D-Ribose 5-phosphate (R01057, EC 5.4.2.2). Catalysed by phosphomannomutase / phosphoglucomutase: J169_04088, J169_03761.
  XTP => Xanthosine 5'-phosphate. XTP + H2O <=> Xanthosine 5'-phosphate + Diphosphate (R02720, EC 3.6.1.66). Catalysed by XTP/dITP diphosphohydrolase: J169_03582.
  dIDP <=> dITP. ATP + dIDP <=> ADP + dITP (R03530, EC 2.7.4.6). Catalysed by nucleoside-diphosphate kinase: J169_02171.
  dITP => 2'-Deoxyinosine 5'-phosphate. dITP + H2O <=> 2'-Deoxyinosine 5'-phosphate + Diphosphate (R03531, EC 3.6.1.66). Catalysed by XTP/dITP diphosphohydrolase: J169_03582.
  3'-AMP => Adenosine. 3'-AMP + H2O <=> Adenosine + Orthophosphate (R01562, EC 3.1.3.6). Catalysed by 5'/3'-nucleotidase: J169_01876.
  Guanosine 3'-phosphate => Guanosine. Guanosine 3'-phosphate + H2O <=> Guanosine + Orthophosphate (R02148, EC 3.1.3.6). Catalysed by 5'/3'-nucleotidase: J169_01876.
  Sulfate => Adenylyl sulfate. ATP + Sulfate <=> Diphosphate + Adenylyl sulfate (R00529, EC 2.7.7.4). Catalysed by bifunctional enzyme CysN/CysC: J169_03511; sulfate adenylyltransferase subunit 2: J169_03512.
  Adenylyl sulfate => 3'-Phosphoadenylyl sulfate. ATP + Adenylyl sulfate <=> ADP + 3'-Phosphoadenylyl sulfate (R00509, EC 2.7.1.25). Catalysed by bifunctional enzyme CysN/CysC: J169_03511.

Modules complete in this genome
  De novo purine biosynthesis, PRPP + glutamine => IMP (M00048)
  Adenine ribonucleotide biosynthesis, IMP => ADP,ATP (M00049)
  Guanine ribonucleotide biosynthesis, IMP => GDP,GTP (M00050)
  Deoxyribonucleotide biosynthesis, ADP/GDP/CDP/UDP => dATP/dGTP/dCTP/dUTP (M00053)
  PRPP biosynthesis, ribose-5P => PRPP (M00005)
  Adenine ribonucleotide degradation, AMP => Urate (M00958)
